Bacterial chemotaxis - Enterobacter sp. SGAir0187
KEGG pathway lni02030
Organism: Enterobacter sp. SGAir0187 (Prokaryotes > Bacteria > Enterobacteria > Enterobacter)
Projected from a reference pathway through KEGG orthologs, so not all of it need apply to this organism.
Class: Cellular Processes > Cell motility

Chemotaxis is the process by which cells sense chemical gradients in their environment and then move towards more favorable conditions. In chemotaxis, events at the receptors control autophosphorylation of the CheA histidine kinase, and the phosphohistidine is the substrate for the response regulator CheY, which catalyzes the transfer of the phosphoryl group to a conserved aspartate. The resulting CheY-P can interact with the switch mechanism in the motor. This interaction causes a change in behavior, such as in direction or speed of rotation of flagella.

[Interactions and regulation (reference wiring, genes placed by orthology)]
cheA activates CWR52_21365 [cheY], CWR52_21360 [cheB] and CWR52_19610 [cheV] by phosphorylation.
CWR52_21360 [cheB] activates and inhibits CWR52_01910 [mcp] group (CWR52_01910 [mcp], CWR52_02250 [mcp], CWR52_03475 [mcp], CWR52_10360 [mcp], CWR52_16230 [mcp], CWR52_16260 [mcp], CWR52_22165 [mcp], CWR52_01095 [tsr], CWR52_09195 [tsr], CWR52_09920 [tsr], CWR52_10255 [tsr], CWR52_15720 [tar], CWR52_21345 [tar], CWR52_00815 [trg], CWR52_01430 [trg], CWR52_21350 [tap]) and CWR52_00360 [aer]/CWR52_15715 [aer] by demethylation.
CWR52_00360 [aer]/CWR52_15715 [aer] activates the complex of cheW + cheA.
CWR52_01910 [mcp] group activates the complex of cheW + cheA.
CWR52_21365 [cheY] acts indirectly on the complex of fliN + fliM + fliG.
The complex of fliN + fliM + fliG acts indirectly on the complex of motA + motB.
cheR activates and inhibits CWR52_01910 [mcp] group and CWR52_00360 [aer]/CWR52_15715 [aer] by methylation.
cheZ inhibits CWR52_21365 [cheY] by dephosphorylation.
fliN inhibits CWR52_21365 [cheY] by dephosphorylation.
Maltose activates malE.
malE activates CWR52_15720 [tar]/CWR52_21345 [tar].
CWR52_15720 [tar]/CWR52_21345 [tar] activates the complex of cheW + cheA.
D-Ribose activates rbsB/CWR52_10780 [rbsB].
rbsB/CWR52_10780 [rbsB] activates CWR52_00815 [trg]/CWR52_01430 [trg].
CWR52_00815 [trg]/CWR52_01430 [trg] activates the complex of cheW + cheA.
D-Galactose activates mglB.
mglB activates CWR52_00815 [trg]/CWR52_01430 [trg].
Dipeptide activates CWR52_00300 [dppA]/CWR52_01295 [dppA]/CWR52_11560 [dppA].
CWR52_00300 [dppA]/CWR52_01295 [dppA]/CWR52_11560 [dppA] activates CWR52_21350 [tap].
CWR52_21350 [tap] activates the complex of cheW + cheA.
Serine activates CWR52_01095 [tsr] group (CWR52_01095 [tsr], CWR52_09195 [tsr], CWR52_09920 [tsr], CWR52_10255 [tsr]).
CWR52_01095 [tsr] group activates the complex of cheW + cheA.
L-Aspartate activates CWR52_15720 [tar]/CWR52_21345 [tar].

[Genes]
CWR52_01910: HAMP domain-containing protein [K03406]
CWR52_02250: HAMP domain-containing protein [K03406]
CWR52_03475: methyl-accepting chemotaxis protein [K03406]
CWR52_10360: methyl-accepting chemotaxis protein [K03406]
CWR52_16230: methyl-accepting chemotaxis protein [K03406]
CWR52_16260: HAMP domain-containing protein [K03406]
CWR52_22165: methyl-accepting chemotaxis protein [K03406]
CWR52_01095: HAMP domain-containing protein [K05874]
CWR52_09195: methyl-accepting chemotaxis protein [K05874]
CWR52_09920: methyl-accepting chemotaxis protein [K05874]
CWR52_10255: HAMP domain-containing protein [K05874]
CWR52_15720: HAMP domain-containing protein [K05875]
CWR52_21345: methyl-accepting chemotaxis protein II [K05875]
CWR52_00815: HAMP domain-containing protein [K05876]
CWR52_01430: HAMP domain-containing protein [K05876]
CWR52_21350: methyl-accepting chemotaxis protein IV [K05877]
CWR52_00360: PAS domain S-box protein [K03776]
CWR52_15715: PAS domain-containing methyl-accepting chemotaxis protein [K03776]
malE (CWR52_11240): maltose/maltodextrin ABC transporter substrate-binding protein MalE [K10108]
CWR52_10780: transcriptional regulator [K10439]
rbsB (CWR52_12685): ribose ABC transporter substrate-binding protein RbsB [K10439]
mglB (CWR52_20005): galactose/glucose ABC transporter substrate-binding protein MglB [K10540]
CWR52_00300: ABC transporter substrate-binding protein [K12368]
CWR52_01295: ABC transporter substrate-binding protein [K12368]
CWR52_11560: ABC transporter substrate-binding protein [K12368]
cheA (CWR52_21305): chemotaxis protein CheA [K03407; EC 2.7.13.3]
cheW (CWR52_21310): chemotaxis protein CheW [K03408]
CWR52_21365: two-component system response regulator [K03413]
cheZ (CWR52_21370): protein phosphatase CheZ [K03414]
CWR52_21360: chemotaxis response regulator protein-glutamate methylesterase [K03412; EC 3.1.1.61, 3.5.1.44]
CWR52_19610: chemotaxis signal transduction protein CheV [K03415]
cheR (CWR52_21355): protein-glutamate O-methyltransferase CheR [K00575; EC 2.1.1.80]
fliG (CWR52_20985): flagellar motor switch protein FliG [K02410]
fliM (CWR52_20955): flagellar motor switch protein FliM [K02416]
fliN (CWR52_20950): flagellar motor switch protein FliN [K02417]
motA (CWR52_21295): flagellar motor stator protein MotA [K02556]
motB (CWR52_21300): motility protein MotB [K02557]
